blankName (saracardoso/Metabolic_Models): Keratan sulfate biosynthesis
Organism: Homo sapiens
59 reactions and 22 genes.

- CMP-N-acetylneuraminate + l2fn2m2masn -> CMP + H+ + keratan sulfate I biosynthesis, precursor 1 in the Golgi apparatus. MAR07335 (EC 2.4.99.6), encoded by ST3GAL4 or ST3GAL3.
- keratan sulfate I biosynthesis, precursor 1 + UDP-N-acetylglucosamine -> H+ + keratan sulfate I biosynthesis, precursor 2 + UDP in the Golgi apparatus. MAR07336, encoded by B3GNT7 or B3GNT2 or B4GAT1 or QTGAL or B3GNT4 or B3GNT8 or B3GNT3.
- keratan sulfate I biosynthesis, precursor 2 + UDP-galactose -> H+ + keratan sulfate I biosynthesis, precursor 3 + UDP in the Golgi apparatus. MAR07337, encoded by B4GALT1 or B4GALT2 or B4GALT5 or B4GALT3.
- keratan sulfate I biosynthesis, precursor 3 + UDP-N-acetylglucosamine -> H+ + keratan sulfate I biosynthesis, precursor 4 + UDP in the Golgi apparatus. MAR07338, encoded by B3GNT7 or B3GNT2 or B4GAT1 or QTGAL or B3GNT4 or B3GNT8 or B3GNT3.
- keratan sulfate I biosynthesis, precursor 4 + PAPS -> H+ + keratan sulfate I biosynthesis, precursor 5 + PAP in the Golgi apparatus. MAR07339 (EC 2.8.2.-), encoded by CHST5 or CHST4 or CHST2 or CHST6.
- keratan sulfate I biosynthesis, precursor 5 + UDP-galactose -> H+ + keratan sulfate I biosynthesis, precursor 6 + UDP in the Golgi apparatus. MAR07340, encoded by B4GALT1 or B4GALT2 or B4GALT5 or B4GALT3.
- keratan sulfate I biosynthesis, precursor 6 + UDP-N-acetylglucosamine -> H+ + keratan sulfate I biosynthesis, precursor 7 + UDP in the Golgi apparatus. MAR07341, encoded by B3GNT7 or B3GNT2 or B4GAT1 or QTGAL or B3GNT4 or B3GNT8 or B3GNT3.
- keratan sulfate I biosynthesis, precursor 7 + PAPS -> H+ + keratan sulfate I biosynthesis, precursor 8 + PAP in the Golgi apparatus. MAR07342 (EC 2.8.2.-), encoded by CHST5 or CHST4 or CHST2 or CHST6.
- keratan sulfate I biosynthesis, precursor 8 + UDP-galactose -> H+ + keratan sulfate I biosynthesis, precursor 9 + UDP in the Golgi apparatus. MAR07343, encoded by B4GALT1 or B4GALT2 or B4GALT5 or B4GALT3.
- keratan sulfate I biosynthesis, precursor 9 + UDP-N-acetylglucosamine -> H+ + keratan sulfate I biosynthesis, precursor 10 + UDP in the Golgi apparatus. MAR07344, encoded by B3GNT7 or B3GNT2 or B4GAT1 or QTGAL or B3GNT4 or B3GNT8 or B3GNT3.
- keratan sulfate I biosynthesis, precursor 10 + PAPS -> H+ + keratan sulfate I biosynthesis, precursor 11 + PAP in the Golgi apparatus. MAR07345 (EC 2.8.2.-), encoded by CHST5 or CHST4 or CHST2 or CHST6.
- keratan sulfate I biosynthesis, precursor 11 + UDP-galactose -> H+ + keratan sulfate I biosynthesis, precursor 12 + UDP in the Golgi apparatus. MAR07346, encoded by B4GALT1 or B4GALT2 or B4GALT5 or B4GALT3.
- keratan sulfate I biosynthesis, precursor 12 + UDP-N-acetylglucosamine -> H+ + keratan sulfate I biosynthesis, precursor 13 + UDP in the Golgi apparatus. MAR07347, encoded by B3GNT7 or B3GNT2 or B4GAT1 or QTGAL or B3GNT4 or B3GNT8 or B3GNT3.
- keratan sulfate I biosynthesis, precursor 13 + PAPS -> H+ + keratan sulfate I biosynthesis, precursor 14 + PAP in the Golgi apparatus. MAR07348 (EC 2.8.2.-), encoded by CHST5 or CHST4 or CHST2 or CHST6.
- keratan sulfate I biosynthesis, precursor 14 + UDP-galactose -> H+ + keratan sulfate I biosynthesis, precursor 15 + UDP in the Golgi apparatus. MAR07349, encoded by B4GALT1 or B4GALT2 or B4GALT5 or B4GALT3.
- keratan sulfate I biosynthesis, precursor 15 + UDP-N-acetylglucosamine -> H+ + keratan sulfate I biosynthesis, precursor 16 + UDP in the Golgi apparatus. MAR07350, encoded by B3GNT7 or B3GNT2 or B4GAT1 or QTGAL or B3GNT4 or B3GNT8 or B3GNT3.
- keratan sulfate I biosynthesis, precursor 16 + PAPS -> H+ + keratan sulfate I biosynthesis, precursor 17 + PAP in the Golgi apparatus. MAR07351 (EC 2.8.2.-), encoded by CHST5 or CHST4 or CHST2 or CHST6.
- keratan sulfate I biosynthesis, precursor 17 + UDP-galactose -> H+ + keratan sulfate I biosynthesis, precursor 18 + UDP in the Golgi apparatus. MAR07352, encoded by B4GALT1 or B4GALT2 or B4GALT5 or B4GALT3.
- keratan sulfate I biosynthesis, precursor 18 + UDP-N-acetylglucosamine -> H+ + keratan sulfate I biosynthesis, precursor 19 + UDP in the Golgi apparatus. MAR07353, encoded by B3GNT7 or B3GNT2 or B4GAT1 or QTGAL or B3GNT4 or B3GNT8 or B3GNT3.
- keratan sulfate I biosynthesis, precursor 19 + PAPS -> H+ + keratan sulfate I biosynthesis, precursor 20 + PAP in the Golgi apparatus. MAR07354 (EC 2.8.2.-), encoded by CHST5 or CHST4 or CHST2 or CHST6.
- keratan sulfate I biosynthesis, precursor 20 + UDP-galactose -> H+ + keratan sulfate I biosynthesis, precursor 21 + UDP in the Golgi apparatus. MAR07355, encoded by B4GALT1 or B4GALT2 or B4GALT5 or B4GALT3.
- keratan sulfate I biosynthesis, precursor 21 + UDP-N-acetylglucosamine -> H+ + keratan sulfate I biosynthesis, precursor 22 + UDP in the Golgi apparatus. MAR07356, encoded by B3GNT7 or B3GNT2 or B4GAT1 or QTGAL or B3GNT4 or B3GNT8 or B3GNT3.
- keratan sulfate I biosynthesis, precursor 22 + PAPS -> H+ + keratan sulfate I biosynthesis, precursor 23 + PAP in the Golgi apparatus. MAR07357 (EC 2.8.2.-), encoded by CHST5 or CHST4 or CHST2 or CHST6.
- keratan sulfate I biosynthesis, precursor 23 + UDP-galactose -> H+ + keratan sulfate I biosynthesis, precursor 24 + UDP in the Golgi apparatus. MAR07358, encoded by B4GALT1 or B4GALT2 or B4GALT5 or B4GALT3.
- keratan sulfate I biosynthesis, precursor 24 + UDP-N-acetylglucosamine -> H+ + keratan sulfate I biosynthesis, precursor 25 + UDP in the Golgi apparatus. MAR07359, encoded by B3GNT7 or B3GNT2 or B4GAT1 or QTGAL or B3GNT4 or B3GNT8 or B3GNT3.
- keratan sulfate I biosynthesis, precursor 25 + PAPS -> H+ + keratan sulfate I biosynthesis, precursor 26 + PAP in the Golgi apparatus. MAR07360 (EC 2.8.2.-), encoded by CHST5 or CHST4 or CHST2 or CHST6.
- keratan sulfate I biosynthesis, precursor 26 + UDP-galactose -> H+ + keratan sulfate I biosynthesis, precursor 27 + UDP in the Golgi apparatus. MAR07361, encoded by B4GALT1 or B4GALT2 or B4GALT5 or B4GALT3.
- keratan sulfate I biosynthesis, precursor 27 + UDP-N-acetylglucosamine -> H+ + keratan sulfate I biosynthesis, precursor 28 + UDP in the Golgi apparatus. MAR07362, encoded by B3GNT7 or B3GNT2 or B4GAT1 or QTGAL or B3GNT4 or B3GNT8 or B3GNT3.
- keratan sulfate I biosynthesis, precursor 28 + PAPS -> H+ + keratan sulfate I biosynthesis, precursor 29 + PAP in the Golgi apparatus. MAR07363 (EC 2.8.2.-), encoded by CHST5 or CHST4 or CHST2 or CHST6.
- keratan sulfate I biosynthesis, precursor 29 + UDP-galactose -> H+ + keratan sulfate I biosynthesis, precursor 30 + UDP in the Golgi apparatus. MAR07364, encoded by B4GALT1 or B4GALT2 or B4GALT5 or B4GALT3.
- keratan sulfate I biosynthesis, precursor 30 + UDP-N-acetylglucosamine -> H+ + keratan sulfate I biosynthesis, precursor 31 + UDP in the Golgi apparatus. MAR07365, encoded by B3GNT7 or B3GNT2 or B4GAT1 or QTGAL or B3GNT4 or B3GNT8 or B3GNT3.
- keratan sulfate I biosynthesis, precursor 31 + PAPS -> H+ + keratan sulfate I biosynthesis, precursor 32 + PAP in the Golgi apparatus. MAR07366 (EC 2.8.2.-), encoded by CHST5 or CHST4 or CHST2 or CHST6.
- keratan sulfate I biosynthesis, precursor 32 + UDP-galactose -> H+ + keratan sulfate I biosynthesis, precursor 33 + UDP in the Golgi apparatus. MAR07367, encoded by B4GALT1 or B4GALT2 or B4GALT5 or B4GALT3.
- keratan sulfate I biosynthesis, precursor 33 + UDP-N-acetylglucosamine -> H+ + keratan sulfate I biosynthesis, precursor 34 + UDP in the Golgi apparatus. MAR07368, encoded by B3GNT7 or B3GNT2 or B4GAT1 or QTGAL or B3GNT4 or B3GNT8 or B3GNT3.
- keratan sulfate I biosynthesis, precursor 34 + PAPS -> H+ + keratan sulfate I biosynthesis, precursor 35 + PAP in the Golgi apparatus. MAR07369 (EC 2.8.2.-), encoded by CHST5 or CHST4 or CHST2 or CHST6.
- keratan sulfate I biosynthesis, precursor 35 + UDP-galactose -> H+ + keratan sulfate I biosynthesis, precursor 36 + UDP in the Golgi apparatus. MAR07370, encoded by B4GALT1 or B4GALT2 or B4GALT5 or B4GALT3.
- keratan sulfate I biosynthesis, precursor 36 + PAPS -> H+ + keratan sulfate I + PAP in the Golgi apparatus. MAR07371 (EC 2.8.2.17, 2.8.2.21), encoded by CHST3 or CHST7 or CHST1.
- CMP-N-acetylneuraminate + core 2 -> CMP + H+ + keratan sulfate II biosynthesis, precursor 1 in the Golgi apparatus. MAR07442 (EC 2.4.99.4), encoded by ST3GAL1 or ST3GAL4 or ST3GAL2.
- keratan sulfate II biosynthesis, precursor 1 + UDP-galactose -> H+ + keratan sulfate II biosynthesis, precursor 2 + UDP in the Golgi apparatus. MAR07443, encoded by B4GALT1 or B4GALT2 or B4GALT5 or B4GALT3.
- keratan sulfate II biosynthesis, precursor 2 + UDP-N-acetylglucosamine -> H+ + keratan sulfate II biosynthesis, precursor 3 + UDP in the Golgi apparatus. MAR07444, encoded by B3GNT7 or B3GNT2 or B4GAT1 or QTGAL or B3GNT4 or B3GNT8 or B3GNT3.
- keratan sulfate II biosynthesis, precursor 3 + UDP-galactose -> H+ + keratan sulfate II biosynthesis, precursor 4 + UDP in the Golgi apparatus. MAR07445, encoded by B4GALT1 or B4GALT2 or B4GALT5 or B4GALT3.
- keratan sulfate II biosynthesis, precursor 4 + UDP-N-acetylglucosamine -> H+ + keratan sulfate II biosynthesis, precursor 5 + UDP in the Golgi apparatus. MAR07446, encoded by B3GNT7 or B3GNT2 or B4GAT1 or QTGAL or B3GNT4 or B3GNT8 or B3GNT3.
- keratan sulfate II biosynthesis, precursor 5 + PAPS -> H+ + keratan sulfate II biosynthesis, precursor 6 + PAP in the Golgi apparatus. MAR07447 (EC 2.8.2.-), encoded by CHST5 or CHST4 or CHST2 or CHST6.
- keratan sulfate II biosynthesis, precursor 6 + UDP-galactose -> H+ + keratan sulfate II biosynthesis, precursor 7 + UDP in the Golgi apparatus. MAR07448, encoded by B4GALT1 or B4GALT2 or B4GALT5 or B4GALT3.
- keratan sulfate II biosynthesis, precursor 7 + UDP-N-acetylglucosamine -> H+ + keratan sulfate II biosynthesis, precursor 8 + UDP in the Golgi apparatus. MAR07449, encoded by B3GNT7 or B3GNT2 or B4GAT1 or QTGAL or B3GNT4 or B3GNT8 or B3GNT3.
- keratan sulfate II biosynthesis, precursor 8 + PAPS -> H+ + keratan sulfate II biosynthesis, precursor 9 + PAP in the Golgi apparatus. MAR07450 (EC 2.8.2.-), encoded by CHST5 or CHST4 or CHST2 or CHST6.
- keratan sulfate II biosynthesis, precursor 9 + UDP-galactose -> H+ + keratan sulfate II biosynthesis, precursor 10 + UDP in the Golgi apparatus. MAR07451, encoded by B4GALT1 or B4GALT2 or B4GALT5 or B4GALT3.
- keratan sulfate II biosynthesis, precursor 10 + PAPS -> H+ + keratan sulfate II (core 2-linked) + PAP in the Golgi apparatus. MAR07452 (EC 2.8.2.17, 2.8.2.21), encoded by CHST3 or CHST7 or CHST1.
- core 4 + 2 UDP-galactose -> 2 H+ + keratan sulfate II (core 4-linked), biosynthesis, precursor 1 + 2 UDP in the Golgi apparatus. MAR07471, encoded by B4GALT1 or B4GALT2 or B4GALT5 or B4GALT3.
- CMP-N-acetylneuraminate + keratan sulfate II (core 4-linked), biosynthesis, precursor 1 -> CMP + H+ + keratan sulfate II (core 4-linked), biosynthesis, precursor 2 in the Golgi apparatus. MAR07472 (EC 2.4.99.4), encoded by ST3GAL1 or ST3GAL4 or ST3GAL2.
- keratan sulfate II (core 4-linked), biosynthesis, precursor 2 + UDP-N-acetylglucosamine -> H+ + keratan sulfate II (core 4-linked), biosynthesis, precursor 3 + UDP in the Golgi apparatus. MAR07473, encoded by B3GNT7 or B3GNT2 or B4GAT1 or QTGAL or B3GNT4 or B3GNT8 or B3GNT3.
- keratan sulfate II (core 4-linked), biosynthesis, precursor 3 + UDP-galactose -> H+ + keratan sulfate II (core 4-linked), biosynthesis, precursor 4 + UDP in the Golgi apparatus. MAR07474, encoded by B4GALT1 or B4GALT2 or B4GALT5 or B4GALT3.
- keratan sulfate II (core 4-linked), biosynthesis, precursor 4 + UDP-N-acetylglucosamine -> H+ + keratan sulfate II (core 4-linked), biosynthesis, precursor 5 + UDP in the Golgi apparatus. MAR07475, encoded by B3GNT7 or B3GNT2 or B4GAT1 or QTGAL or B3GNT4 or B3GNT8 or B3GNT3.
- keratan sulfate II (core 4-linked), biosynthesis, precursor 5 + PAPS -> H+ + keratan sulfate II (core 4-linked), biosynthesis, precursor 6 + PAP in the Golgi apparatus. MAR07476 (EC 2.8.2.-), encoded by CHST5 or CHST4 or CHST2 or CHST6.
- keratan sulfate II (core 4-linked), biosynthesis, precursor 6 + UDP-galactose -> H+ + keratan sulfate II (core 4-linked), biosynthesis, precursor 7 + UDP in the Golgi apparatus. MAR07477, encoded by B4GALT1 or B4GALT2 or B4GALT5 or B4GALT3.
- keratan sulfate II (core 4-linked), biosynthesis, precursor 7 + UDP-N-acetylglucosamine -> H+ + keratan sulfate II (core 4-linked), biosynthesis, precursor 8 + UDP in the Golgi apparatus. MAR07478, encoded by B3GNT7 or B3GNT2 or B4GAT1 or QTGAL or B3GNT4 or B3GNT8 or B3GNT3.
- keratan sulfate II (core 4-linked), biosynthesis, precursor 8 + PAPS -> H+ + keratan sulfate II (core 4-linked), biosynthesis, precursor 9 + PAP in the Golgi apparatus. MAR07479 (EC 2.8.2.-), encoded by CHST5 or CHST4 or CHST2 or CHST6.
- keratan sulfate II (core 4-linked), biosynthesis, precursor 9 + UDP-galactose -> H+ + keratan sulfate II (core 4-linked), biosynthesis, precursor 10 + UDP in the Golgi apparatus. MAR07480, encoded by B4GALT1 or B4GALT2 or B4GALT5 or B4GALT3.
- keratan sulfate II (core 4-linked), biosynthesis, precursor 10 + PAPS -> H+ + keratan sulfate II (core 4-linked) + PAP in the Golgi apparatus. MAR07481 (EC 2.8.2.17, 2.8.2.21), encoded by CHST3 or CHST7 or CHST1.